Biosynthesis of unsaturated fatty acids in Thermococcus sp. CL1
Subsystem of Path2Models BMID000000142067, a genome-scale metabolic model of Thermococcus sp. CL1. It holds 2 reactions and 1 gene.
The model assigns no subsystems; reactions are grouped by the KEGG pathway of their KEGG reaction, so a group may be only a fragment of its pathway. Arrows are two-way because the pipeline did not curate directions.

- H(+) + 3-Oxostearoyl-[acp] + NADPH <=> 3-Hydroxyoctadecanoyl-[acp] + NADP(+) in the intracellular. R07763 (EC 1.1.1.100), encoded by CL1_RS10285. KEGG R07763.
- H(+) + 3-oxooctadecanoyl-CoA(4-) + NADPH <=> 3-hydroxyoctadecanoyl-CoA(4-) + NADP(+) in the intracellular. R07759 (EC 1.1.1.-, 1.1.1.211, 1.1.1.330), encoded by CL1_RS10285. KEGG R07759.